Cardiolipin Biosynthesis CL(8:0/a-13:0/i-16:0/22:0) (SMP0348165)

Organism: Homo sapiens
Category: Metabolite Pathway / Metabolic

Description:
Cardiolipin (CL) is an important component of the inner mitochondrial membrane where it constitutes about 20% of the total lipid composition. It is essential for the optimal function of numerous enzymes that are involved in mitochondrial energy metabolism (Wikipedia). Cardiolipin biosynthesis occurs mainly in the mitochondria, but there also exists an alternative synthesis route for CDP-diacylglycerol that takes place in the endoplasmic reticulum. This second route may supplement this pathway. All membrane-localized enzymes are coloured dark green in the image. First, dihydroxyacetone phosphate (or glycerone phosphate) from glycolysis is used by the cytosolic enzyme glycerol-3-phosphate dehydrogenase [NAD(+)] to synthesize sn-glycerol 3-phosphate. Second, the mitochondrial outer membrane enzyme glycerol-3-phosphate acyltransferase esterifies an acyl-group to the sn-1 position of sn-glycerol 3-phosphate to form 1-acyl-sn-glycerol 3-phosphate (lysophosphatidic acid or LPA). Third, the enzyme 1-acyl-sn-glycerol-3-phosphate acyltransferase converts LPA into phosphatidic acid (PA or 1,2-diacyl-sn-glycerol 3-phosphate) by esterifying an acyl-group to the sn-2 position of the glycerol backbone. PA is then transferred to the inner mitochondrial membrane to continue cardiolipin synthesis. Fourth, magnesium-dependent phosphatidate cytidylyltransferase catalyzes the conversion of PA into CDP-diacylglycerol. Fifth, CDP-diacylglycerol--glycerol-3-phosphate 3-phosphatidyltransferase synthesizes phosphatidylglycerophosphate (PGP). Sixth, phosphatidylglycerophosphatase and protein-tyrosine phosphatase dephosphorylates PGP to form phosphatidylglycerol (PG). Last, cardiolipin synthase catalyzes the synthesis of cardiolipin by transferring a phosphatidyl group from a second CDP-diacylglycerol to PG. It requires a divalent metal cation cofactor.

Proteins:
Glycerol-3-phosphate dehydrogenase [NAD(+)], cytoplasmic (GPD1, P21695); 1-Acyl-sn-glycerol-3-phosphate acyltransferase epsilon (AGPAT5, Q9NUQ2); Phosphatidate cytidylyltransferase 2 (CDS2, O95674); CDP-diacylglycerol--glycerol-3-phosphate 3-phosphatidyltransferase, mitochondrial (PGS1, Q32NB8); Phosphatidylglycerophosphatase and protein-tyrosine phosphatase 1 (PTPMT1, Q8WUK0); Cardiolipin synthase (CRLS1, Q9UJA2); Glycerol-3-phosphate acyltransferase

Genes in the diagram:
GPAM

Metabolites:
Anteisotridecanoyl-CoA; Coenzyme A; Cytidine monophosphate; Cytidine triphosphate; Dihydroxyacetone phosphate; Glycerol 3-phosphate; Hydrogen Ion; LysoPA(8:0/0:0); NAD; NADH; Octanoyl-CoA; PA(8:0/a-13:0); PG(16:0/16:0); Phosphate; Pyrophosphate; Water

Reactions among these elements:
1. Dihydroxyacetone phosphate + NADH => Glycerol 3-phosphate + NAD; catalyst: Glycerol-3-phosphate dehydrogenase [NAD(+)], cytoplasmic (GPD1)
2. Octanoyl-CoA + Glycerol 3-phosphate => Coenzyme A + LysoPA(8:0/0:0); catalyst: Glycerol-3-phosphate acyltransferase (GPAM)
3. LysoPA(8:0/0:0) + Anteisotridecanoyl-CoA => Coenzyme A + PA(8:0/a-13:0); catalyst: 1-Acyl-sn-glycerol-3-phosphate acyltransferase epsilon

References:
PMID 16678169, PMID 21173190, PMID 22409430, PMID 18238778, PMID 24549054, PMID 7772607, PMID 14702039, PMID 17974005